One subsystem of Lactobacillus delbrueckii subsp. jakobsenii ZN7a-9 = DSM 26046 (Tjmoutinho/Lactobacillus), a genome-scale metabolic model of Lactobacillus delbrueckii subsp. jakobsenii: 9 reactions and 11 genes.
The model file names no subsystems; reactions are grouped by the subsystem or pathway that their identifiers have in BiGG, VMH, KEGG or MetaCyc, so a group may be only a fragment of its pathway.

1. alpha,alpha-Trehalose:orthophosphate beta-D-glucosyltransferase, EC 2.4.1.64
   Phosphate + TRHL <-> D-Glucose + beta-D-Glucose 1-phosphate  (cytosol)
   Genes: 1217420_._6_._peg_._545

2. Maltose:phosphate 1-beta-D-glucosyltransferase, EC 2.4.1.8
   Phosphate + Maltose <-> D-Glucose + beta-D-Glucose 1-phosphate  (cytosol)
   Genes: 1217420_._6_._peg_._545

3. alpha,alpha-Trehalose-6-phosphate phosphoglucohydrolase, EC 3.2.1.122, 3.2.1.93
   H2O + Trehalose 6-phosphate <-> D-Glucose + D-glucose-6-phosphate  (cytosol)
   Genes: 1217420_._6_._peg_._148

4. Maltodextrin glucosidase (maltotriose), EC 2.4.1.8, 3.2.1.20
   H2O + Amylotriose <-> D-Glucose + Maltose  (cytosol)
   Genes: 1217420_._6_._peg_._543

5. maltose glucohydrolase, EC 3.2.1.20
   H2O + Maltose -> 2 D-Glucose  (cytosol)
   Genes: 1217420_._6_._peg_._543 or 1217420_._6_._peg_._551

6. beta-D-Glucose 1-phosphate 1,6-phosphomutase, EC 5.4.2.6
   beta-D-Glucose 1-phosphate <-> beta-D-Glucose 6-phosphate  (cytosol)
   Genes: 1217420_._6_._peg_._546 or 1217420_._6_._peg_._546

7. Maltose-6'-phosphate 6-phosphoglucohydrolase, EC 3.2.1.122
   H2O + maltose-6-phosphate -> D-Glucose + D-glucose-6-phosphate  (cytosol)
   Genes: 1217420_._6_._peg_._1899 or 1217420_._6_._peg_._50

8. sucrose:phosphate alpha-D-glucosyltransferase, EC 2.4.1.7
   Phosphate + Sucrose <-> D-Fructose + Glucose-1-phosphate  (cytosol)
   Genes: 1217420_._6_._peg_._441

9. 3-phospho-D-glyceroyl-phosphate:alpha-D-glucose-1-phosphate 6-phosphotransferase, EC 2.7.1.106
   H+ + Glucose-1-phosphate + 1,3-Bisphospho-D-glycerate <-> 3-Phosphoglycerate + alpha-D-glucose-1,6-biphosphate  (cytosol)
   Genes: 1217420_._6_._peg_._1107 or 1217420_._6_._peg_._13 or 1217420_._6_._peg_._1863

Subsystem: Starch and sucrose metabolism